One subsystem of SRR9222136.asm1 (Gibbons-Lab/2021_microbiome_course_data), a genome-scale metabolic model of an organism or community that the file does not name: 3 reactions and 3 genes.
The model file names no subsystems; reactions are grouped by the subsystem or pathway that their identifiers have in BiGG, VMH, KEGG or MetaCyc, so a group may be only a fragment of its pathway.

1. Glycerate kinase, EC 2.7.1.31
   ATP + (R)-Glycerate => 3-Phospho-D-glycerate + ADP + H+  (cytosol)
   Genes: k141_78_179

2. Glycolate dehydrogenase (NAD), EC 1.1.1.26, 1.1.1.29, 1.1.1.79
   Glyoxylate + H+ + NADH => Glycolate + NAD+  (cytosol)
   Genes: k141_59_174 or k141_78_23

3. Glycolate dehydrogenase (NADP), EC 1.1.1.79
   Glyoxylate + H+ + NADPH => Glycolate + NADP+  (cytosol)
   Genes: k141_78_23

Subsystem: Glyoxylate Metabolism